Cardiolipin Biosynthesis CL(i-14:0/i-19:0/i-22:0/24:0) (SMP0526040)

Organism: Mus musculus
Category: Metabolite Pathway / Metabolic

Summary:
Cardiolipin (CL) is an important component of the inner mitochondrial membrane where it constitutes about 20% of the total lipid composition. It is essential for the optimal function of numerous enzymes that are involved in mitochondrial energy metabolism (Wikipedia). Cardiolipin biosynthesis occurs mainly in the mitochondria, but there also exists an alternative synthesis route for CDP-diacylglycerol that takes place in the endoplasmic reticulum. This second route may supplement this pathway. All membrane-localized enzymes are coloured dark green in the image. First, dihydroxyacetone phosphate (or glycerone phosphate) from glycolysis is used by the cytosolic enzyme glycerol-3-phosphate dehydrogenase [NAD(+)] to synthesize sn-glycerol 3-phosphate. Second, the mitochondrial outer membrane enzyme glycerol-3-phosphate acyltransferase esterifies an acyl-group to the sn-1 position of sn-glycerol 3-phosphate to form 1-acyl-sn-glycerol 3-phosphate (lysophosphatidic acid or LPA). Third, the enzyme 1-acyl-sn-glycerol-3-phosphate acyltransferase converts LPA into phosphatidic acid (PA or 1,2-diacyl-sn-glycerol 3-phosphate) by esterifying an acyl-group to the sn-2 position of the glycerol backbone. PA is then transferred to the inner mitochondrial membrane to continue cardiolipin synthesis. Fourth, magnesium-dependent phosphatidate cytidylyltransferase catalyzes the conversion of PA into CDP-diacylglycerol. Fifth, CDP-diacylglycerol--glycerol-3-phosphate 3-phosphatidyltransferase synthesizes phosphatidylglycerophosphate (PGP). Sixth, phosphatidylglycerophosphatase and protein-tyrosine phosphatase dephosphorylates PGP to form phosphatidylglycerol (PG). Last, cardiolipin synthase catalyzes the synthesis of cardiolipin by transferring a phosphatidyl group from a second CDP-diacylglycerol to PG. It requires a divalent metal cation cofactor.

Reactions among these elements:
1. Dihydroxyacetone phosphate + NADH => Glycerol 3-phosphate + NAD; catalysed by Glycerol-3-phosphate dehydrogenase [NAD(+)], cytoplasmic (Gpd1)
2. Isotetradecanoyl-CoA + Glycerol 3-phosphate => Coenzyme A + LysoPA(i-14:0/0:0); catalysed by Glycerol-3-phosphate acyltransferase

Proteins:
Glycerol-3-phosphate dehydrogenase [NAD(+)], cytoplasmic (Gpd1, P13707); Glycerol-3-phosphate dehydrogenase [NAD(+)], cytoplasmic (Gpd1, Q5DTS5); 1-Acyl-sn-glycerol-3-phosphate acyltransferase epsilon (Agpat5, Q9D1E8); 1-acyl-sn-glycerol-3-phosphate acyltransferase epsilon (Agpat5, Q8CGN6); Phosphatidate cytidylyltransferase 2 (Cds2, Q99L43); Phosphatidate cytidylyltransferase 2 (Cds2, Q6NSU1); CDP-diacylglycerol--glycerol-3-phosphate 3-phosphatidyltransferase, mitochondrial (Pgs1, Q8BHF7); CDP-diacylglycerol--glycerol-3-phosphate 3-phosphatidyltransferase, mitochondrial (Pgs1, Q8R4R7); Phosphatidylglycerophosphatase and protein-tyrosine phosphatase 1 (Ptpmt1, Q66GT5); Phosphatidylglycerophosphatase and protein-tyrosine phosphatase 1 (Ptpmt1, Q9D622); Glycerol-3-phosphate acyltransferase; Cardiolipin synthase

Genes in the diagram:
Gpam, Crls1

Metabolites:
CDP-DG(i-14:0/i-19:0); Coenzyme A; Cytidine monophosphate; Cytidine triphosphate; Dihydroxyacetone phosphate; Glycerol 3-phosphate; Hydrogen Ion; Isononadecanoyl-CoA; Isotetradecanoyl-CoA; LysoPA(i-14:0/0:0); NAD; NADH; PG(16:0/16:0); Phosphate; Pyrophosphate; Water

References:
PMID 3027100, PMID 3755721, PMID 3015943, PMID 1721057, PMID 16682971, PMID 16141072